Transport, periplasmatic in Escherichia coli KTE221 (part 6 of 6)
Subsystem of AGORA2 Escherichia coli KTE221, a genome-scale metabolic model of Escherichia coli KTE221, version 2.01. It holds 1160 reactions.

978. Glucuronate transport in via proton symport SCH 57871 Glucuronide, periplasmatic
   proton [periplasm] + SCH 57871 Glucuronide [periplasm] → proton [cytosol] + SCH 57871 Glucuronide [cytosol]

979. beta-glucuronidase reaction product export SCH 57871, periplasmatic
   SCH 57871 [cytosol] → SCH 57871 [periplasm]

980. SCH 57871 diffusion extracellular to periplasm
   SCH 57871 [extracellular space] ⇌ SCH 57871 [periplasm]

981. selenite diffusion extracellular to periplasm
   selenite [extracellular space] ⇌ selenite [periplasm]

982. selenate diffusion extracellular to periplasm
   selenate [extracellular space] ⇌ selenate [periplasm]

983. D-serine diffusion extracellular to periplasm
   D-serine [extracellular space] ⇌ D-serine [periplasm]

984. d_Serine transport via proton symport, periplasmatic
   proton [periplasm] + D-serine [periplasm] ⇌ proton [cytosol] + D-serine [cytosol]

985. L-serine diffusion extracellular to periplasm
   L-serine [extracellular space] ⇌ L-serine [periplasm]

986. Major Facilitator (Mfs) Tcdb:2.A.18.8.1, periplasmatic
   proton [periplasm] + L-serine [periplasm] → proton [cytosol] + L-serine [cytosol]

987. Major Facilitator (Mfs) Tcdb:2.A.1.44.1, periplasmatic
   L-serine [periplasm] ⇌ L-serine [cytosol]

988. Nw 1689 Acyl Glucuronide diffusion extracellular to periplasm
   Nw 1689 Acyl Glucuronide [extracellular space] ⇌ Nw 1689 Acyl Glucuronide [periplasm]

989. Glucuronate transport in via proton symport Nw 1689 Acyl Glucuronide, periplasmatic
   proton [periplasm] + Nw 1689 Acyl Glucuronide [periplasm] → proton [cytosol] + Nw 1689 Acyl Glucuronide [cytosol]

990. beta-glucuronidase reaction product export Nw 1689 (N-Dealkylated Safinamide), periplasmatic
   Nw 1689 (N-Dealkylated Safinamide) [cytosol] → Nw 1689 (N-Dealkylated Safinamide) [periplasm]

991. Nw 1689 (N-Dealkylated Safinamide) diffusion extracellular to periplasm
   Nw 1689 (N-Dealkylated Safinamide) [extracellular space] ⇌ Nw 1689 (N-Dealkylated Safinamide) [periplasm]

992. Sulfathiazole Glucuronide diffusion extracellular to periplasm
   Sulfathiazole Glucuronide [extracellular space] ⇌ Sulfathiazole Glucuronide [periplasm]

993. Glucuronate transport in via proton symport Sulfathiazole Glucuronide, periplasmatic
   proton [periplasm] + Sulfathiazole Glucuronide [periplasm] → proton [cytosol] + Sulfathiazole Glucuronide [cytosol]

994. beta-glucuronidase reaction product export Sulfathiazole, periplasmatic
   Sulfathiazole [cytosol] → Sulfathiazole [periplasm]

995. Sulfathiazole diffusion extracellular to periplasm
   Sulfathiazole [extracellular space] ⇌ Sulfathiazole [periplasm]

996. Siroheme diffusion extracellular to periplasm
   Siroheme [extracellular space] ⇌ Siroheme [periplasm]

997. Siroheme transport via ABC system, periplasmatic
   ATP [cytosol] + Water [cytosol] + Siroheme [periplasm] → ADP [cytosol] + proton [cytosol] + hydrogenphosphate [cytosol] + Siroheme [cytosol]

998. simvastatin-acyl-glucuronide diffusion extracellular to periplasm
   simvastatin-acyl-glucuronide [extracellular space] ⇌ simvastatin-acyl-glucuronide [periplasm]

999. Glucuronate transport in via proton symport simvastatin-acyl-glucuronide, periplasmatic
   proton [periplasm] + simvastatin-acyl-glucuronide [periplasm] → proton [cytosol] + simvastatin-acyl-glucuronide [cytosol]

1000. 2-Sulfamoylacetylphenol Glucuronide diffusion extracellular to periplasm
   2-Sulfamoylacetylphenol Glucuronide [extracellular space] ⇌ 2-Sulfamoylacetylphenol Glucuronide [periplasm]

1001. Glucuronate transport in via proton symport 2-Sulfamoylacetylphenol Glucuronide, periplasmatic
   proton [periplasm] + 2-Sulfamoylacetylphenol Glucuronide [periplasm] → proton [cytosol] + 2-Sulfamoylacetylphenol Glucuronide [cytosol]

1002. beta-glucuronidase reaction product export 2-Sulfamoylacetylphenol, periplasmatic
   2-Sulfamoylacetylphenol [cytosol] → 2-Sulfamoylacetylphenol [periplasm]

1003. 2-Sulfamoylacetylphenol diffusion extracellular to periplasm
   2-Sulfamoylacetylphenol [extracellular space] ⇌ 2-Sulfamoylacetylphenol [periplasm]

1004. beta-glucuronidase reaction product export simvastatin dihydroxy acid form, periplasmatic
   simvastatin dihydroxy acid form [cytosol] → simvastatin dihydroxy acid form [periplasm]

1005. simvastatin dihydroxy acid form diffusion extracellular to periplasm
   simvastatin dihydroxy acid form [extracellular space] ⇌ simvastatin dihydroxy acid form [periplasm]

1006. SN38 glucuronide diffusion extracellular to periplasm
   SN38 glucuronide [extracellular space] ⇌ SN38 glucuronide [periplasm]

1007. Glucuronate transport in via proton symport SN38 glucuronide, periplasmatic
   proton [periplasm] + SN38 glucuronide [periplasm] → proton [cytosol] + SN38 glucuronide [cytosol]

1008. beta-glucuronidase reaction product export SN-38 (active metabolite of irinotecan), periplasmatic
   SN-38 [cytosol] → SN-38 [periplasm]

1009. SN-38 diffusion extracellular to periplasm
   SN-38 [extracellular space] ⇌ SN-38 [periplasm]

1010. sulfate diffusion extracellular to periplasm
   sulfate [extracellular space] ⇌ sulfate [periplasm]

1011. sulfate transport in via proton symport, periplasmatic
   proton [periplasm] + sulfate [periplasm] ⇌ proton [cytosol] + sulfate [cytosol]

1012. sulfate transport via ABC system, periplasmatic, EC 3.6.3.25
   ATP [cytosol] + Water [cytosol] + sulfate [periplasm] → ADP [cytosol] + proton [cytosol] + hydrogenphosphate [cytosol] + sulfate [cytosol]

1013. Spermidine diffusion extracellular to periplasm
   Spermidine [extracellular space] ⇌ Spermidine [periplasm]

1014. spermidine transport via ABC system, periplasmatic, EC 3.6.3.31
   ATP [cytosol] + Water [cytosol] + Spermidine [periplasm] → ADP [cytosol] + proton [cytosol] + hydrogenphosphate [cytosol] + Spermidine [cytosol]

1015. Sulfinpyrazone Glucuronide diffusion extracellular to periplasm
   Sulfinpyrazone Glucuronide [extracellular space] ⇌ Sulfinpyrazone Glucuronide [periplasm]

1016. Glucuronate transport in via proton symport Sulfinpyrazone Glucuronide, periplasmatic
   proton [periplasm] + Sulfinpyrazone Glucuronide [periplasm] → proton [cytosol] + Sulfinpyrazone Glucuronide [cytosol]

1017. Sulfinpyrazone Sulfone Glucuronide diffusion extracellular to periplasm
   Sulfinpyrazone Sulfone Glucuronide [extracellular space] ⇌ Sulfinpyrazone Sulfone Glucuronide [periplasm]

1018. Glucuronate transport in via proton symport Sulfinpyrazone Sulfone Glucuronide, periplasmatic
   proton [periplasm] + Sulfinpyrazone Sulfone Glucuronide [periplasm] → proton [cytosol] + Sulfinpyrazone Sulfone Glucuronide [cytosol]

1019. beta-glucuronidase reaction product export Sulfinpyrazone Sulfone, periplasmatic
   Sulfinpyrazone Sulfone [cytosol] → Sulfinpyrazone Sulfone [periplasm]

1020. Sulfinpyrazone Sulfone diffusion extracellular to periplasm
   Sulfinpyrazone Sulfone [extracellular space] ⇌ Sulfinpyrazone Sulfone [periplasm]

1021. beta-glucuronidase reaction product export Sulfinpyrazone, periplasmatic
   Sulfinpyrazone [cytosol] → Sulfinpyrazone [periplasm]

1022. Sulfinpyrazone diffusion extracellular to periplasm
   Sulfinpyrazone [extracellular space] ⇌ Sulfinpyrazone [periplasm]

1023. Sitagliptin M3 (Ether Glucuronide Conjugate Of A Hydroxylated Derivative) diffusion extracellular to periplasm
   Sitagliptin M3 (Ether Glucuronide Conjugate Of A Hydroxylated Derivative) [extracellular space] ⇌ Sitagliptin M3 (Ether Glucuronide Conjugate Of A Hydroxylated Derivative) [periplasm]

1024. Glucuronate transport in via proton symport Sitagliptin M3 (Ether Glucuronide Conjugate Of A Hydroxylated Derivative), periplasm... <Preview truncated at 128 characters>
   proton [periplasm] + Sitagliptin M3 (Ether Glucuronide Conjugate Of A Hydroxylated Derivative) [periplasm] → proton [cytosol] + Sitagliptin M3 (Ether Glucuronide Conjugate Of A Hydroxylated Derivative) [cytosol]

1025. Sitagliptin M4 (N-Carbomyl Glucuronide Conjugate) diffusion extracellular to periplasm
   Sitagliptin M4 (N-Carbomyl Glucuronide Conjugate) [extracellular space] ⇌ Sitagliptin M4 (N-Carbomyl Glucuronide Conjugate) [periplasm]

1026. Glucuronate transport in via proton symport Sitagliptin M4 (N-Carbomyl Glucuronide Conjugate), periplasmatic
   proton [periplasm] + Sitagliptin M4 (N-Carbomyl Glucuronide Conjugate) [periplasm] → proton [cytosol] + Sitagliptin M4 (N-Carbomyl Glucuronide Conjugate) [cytosol]

1027. beta-glucuronidase reaction product export Sitagliptin, periplasmatic
   Sitagliptin [cytosol] → Sitagliptin [periplasm]

1028. Sitagliptin diffusion extracellular to periplasm
   Sitagliptin [extracellular space] ⇌ Sitagliptin [periplasm]

1029. Stachyose diffusion extracellular to periplasm
   Stachyose [extracellular space] ⇌ Stachyose [periplasm]

1030. stachyose transport via ABC system (import), periplasmatic
   ATP [cytosol] + Water [cytosol] + Stachyose [periplasm] → ADP [cytosol] + proton [cytosol] + hydrogenphosphate [cytosol] + Stachyose [cytosol]

1031. Sucrose diffusion extracellular to periplasm
   Sucrose [extracellular space] ⇌ Sucrose [periplasm]

1032. sucrose transport via PEP:Pyr PTS, periplasmatic
   Phosphoenolpyruvate [cytosol] + Sucrose [periplasm] → Pyruvate [cytosol] + Sucrose 6-phosphate [cytosol]

1033. sulfoacetate diffusion extracellular to periplasm
   sulfoacetate [extracellular space] ⇌ sulfoacetate [periplasm]

1034. sulfoacetate transport via ABC system, periplasmatic
   ATP [cytosol] + Water [cytosol] + sulfoacetate [periplasm] → ADP [cytosol] + proton [cytosol] + hydrogenphosphate [cytosol] + sulfoacetate [cytosol]

1035. S-4-Hydroxywarfarin Glucuronate diffusion extracellular to periplasm
   S-4-Hydroxywarfarin Glucuronate [extracellular space] ⇌ S-4-Hydroxywarfarin Glucuronate [periplasm]

1036. Glucuronate transport in via proton symport S-4-Hydroxywarfarin Glucuronate, periplasmatic
   S-4-Hydroxywarfarin Glucuronate [periplasm] + proton [periplasm] → S-4-Hydroxywarfarin Glucuronate [cytosol] + proton [cytosol]

1037. beta-glucuronidase reaction product export S-4-Hydroxywarfarin, periplasmatic
   S-4-Hydroxywarfarin [cytosol] → S-4-Hydroxywarfarin [periplasm]

1038. S-4-Hydroxywarfarin diffusion extracellular to periplasm
   S-4-Hydroxywarfarin [extracellular space] ⇌ S-4-Hydroxywarfarin [periplasm]

1039. S-6-Hydroxywarfarin Glucuronate diffusion extracellular to periplasm
   S-6-Hydroxywarfarin Glucuronate [extracellular space] ⇌ S-6-Hydroxywarfarin Glucuronate [periplasm]

1040. Glucuronate transport in via proton symport S-6-Hydroxywarfarin Glucuronate, periplasmatic
   S-6-Hydroxywarfarin Glucuronate [periplasm] + proton [periplasm] → S-6-Hydroxywarfarin Glucuronate [cytosol] + proton [cytosol]

1041. beta-glucuronidase reaction product export S-6-Hydroxywarfarin, periplasmatic
   S-6-Hydroxywarfarin [cytosol] → S-6-Hydroxywarfarin [periplasm]

1042. S-6-Hydroxywarfarin diffusion extracellular to periplasm
   S-6-Hydroxywarfarin [extracellular space] ⇌ S-6-Hydroxywarfarin [periplasm]

1043. D-Tagaturonate diffusion extracellular to periplasm
   D-Tagaturonate [extracellular space] ⇌ D-Tagaturonate [periplasm]

1044. D-Tagaturonate transport via ABC system, periplasmatic
   ATP [cytosol] + Water [cytosol] + D-Tagaturonate [periplasm] → ADP [cytosol] + proton [cytosol] + hydrogenphosphate [cytosol] + D-Tagaturonate [cytosol]

1045. N-(2-Methyl-3-Chlorophenyl)-Anthranilic Acid diffusion extracellular to periplasm
   N-(2-Methyl-3-Chlorophenyl)-Anthranilic Acid [extracellular space] ⇌ N-(2-Methyl-3-Chlorophenyl)-Anthranilic Acid [periplasm]

1046. Glucuronate transport in via proton symport N-(2-Methyl-3-Chlorophenyl)-Anthranilic Acid, periplasmatic
   proton [periplasm] + N-(2-Methyl-3-Chlorophenyl)-Anthranilic Acid [periplasm] → proton [cytosol] + N-(2-Methyl-3-Chlorophenyl)-Anthranilic Acid [cytosol]

1047. Taurine diffusion extracellular to periplasm
   Taurine [extracellular space] ⇌ Taurine [periplasm]

1048. taurine transport via ABC system, periplasmatic, EC 3.6.3.36
   ATP [cytosol] + Water [cytosol] + Taurine [periplasm] → ADP [cytosol] + proton [cytosol] + hydrogenphosphate [cytosol] + Taurine [cytosol]

1049. Taurocholate diffusion extracellular to periplasm
   taurocholate [extracellular space] ⇌ taurocholate [periplasm]

1050. taurochenodeoxycholate diffusion extracellular to periplasm
   taurochenodeoxycholate [extracellular space] ⇌ taurochenodeoxycholate [periplasm]

1051. Taurodeoxycholic acid diffusion extracellular to periplasm
   Taurodeoxycholic acid [extracellular space] ⇌ Taurodeoxycholic acid [periplasm]

1052. Troglitazone Glucuronide diffusion extracellular to periplasm
   Troglitazone Glucuronide [extracellular space] ⇌ Troglitazone Glucuronide [periplasm]

1053. Glucuronate transport in via proton symport Troglitazone Glucuronide, periplasmatic
   proton [periplasm] + Troglitazone Glucuronide [periplasm] → proton [cytosol] + Troglitazone Glucuronide [cytosol]

1054. beta-glucuronidase reaction product export Troglitazone, periplasmatic
   Troglitazone [cytosol] → Troglitazone [periplasm]

1055. Troglitazone diffusion extracellular to periplasm
   Troglitazone [extracellular space] ⇌ Troglitazone [periplasm]

1056. Tetrahydrofolate secretion, periplasmatic
   5,6,7,8-Tetrahydrofolate [cytosol] → 5,6,7,8-Tetrahydrofolate [periplasm]

1057. 5,6,7,8-Tetrahydrofolate diffusion extracellular to periplasm
   5,6,7,8-Tetrahydrofolate [extracellular space] ⇌ 5,6,7,8-Tetrahydrofolate [periplasm]

1058. Thiamin diffusion extracellular to periplasm
   Thiamin [extracellular space] ⇌ Thiamin [periplasm]

1059. thiamine transport via ABC system, periplasmatic
   ATP [cytosol] + Water [cytosol] + Thiamin [periplasm] → ADP [cytosol] + proton [cytosol] + hydrogenphosphate [cytosol] + Thiamin [cytosol]

1060. Thiamine export via diffusion, periplasmatic
   Thiamin [cytosol] → Thiamin [periplasm]

1061. L-threonine diffusion extracellular to periplasm
   L-threonine [extracellular space] ⇌ L-threonine [periplasm]

1062. L-threonine reversible transport via proton symport, periplasmatic
   proton [periplasm] + L-threonine [periplasm] ⇌ proton [cytosol] + L-threonine [cytosol]

1063. beta-glucuronidase reaction product export thiomethyl-sulphoxide-conjugate-acetaminophen, periplasmatic
   thiomethyl-sulphoxide-conjugate-acetaminophen [cytosol] → thiomethyl-sulphoxide-conjugate-acetaminophen [periplasm]

1064. thiomethyl-sulphoxide-conjugate-acetaminophen diffusion extracellular to periplasm
   thiomethyl-sulphoxide-conjugate-acetaminophen [extracellular space] ⇌ thiomethyl-sulphoxide-conjugate-acetaminophen [periplasm]

1065. Thymidine diffusion extracellular to periplasm
   Thymidine [extracellular space] ⇌ Thymidine [periplasm]

1066. Thymidine Transport in via Proton Symport Reversible, periplasmatic
   proton [periplasm] + Thymidine [periplasm] ⇌ proton [cytosol] + Thymidine [cytosol]

1067. Thymidine Transport in via Sodium Symport, periplasmatic
   Sodium [periplasm] + Thymidine [periplasm] → Sodium [cytosol] + Thymidine [cytosol]

1068. beta-glucuronidase reaction product export Tolfenamic Acid 1A, periplasmatic
   Tolfenamic Acid 1A [cytosol] → Tolfenamic Acid 1A [periplasm]

1069. Tolfenamic Acid 1A diffusion extracellular to periplasm
   Tolfenamic Acid 1A [extracellular space] ⇌ Tolfenamic Acid 1A [periplasm]

1070. beta-glucuronidase reaction product export Tolfenamic Acid 1B, periplasmatic
   Tolfenamic Acid 1B [cytosol] → Tolfenamic Acid 1B [periplasm]

1071. Tolfenamic Acid 1B diffusion extracellular to periplasm
   Tolfenamic Acid 1B [extracellular space] ⇌ Tolfenamic Acid 1B [periplasm]

1072. beta-glucuronidase reaction product export Tolfenamic Acid 1X, periplasmatic
   Tolfenamic Acid 1X [cytosol] → Tolfenamic Acid 1X [periplasm]

1073. Tolfenamic Acid 1X diffusion extracellular to periplasm
   Tolfenamic Acid 1X [extracellular space] ⇌ Tolfenamic Acid 1X [periplasm]

1074. beta-glucuronidase reaction product export Tolfenamic Acid 2A, periplasmatic
   Tolfenamic Acid 2A [cytosol] → Tolfenamic Acid 2A [periplasm]

1075. Tolfenamic Acid 2A diffusion extracellular to periplasm
   Tolfenamic Acid 2A [extracellular space] ⇌ Tolfenamic Acid 2A [periplasm]

1076. beta-glucuronidase reaction product export Tolfenamic Acid 2, periplasmatic
   Tolfenamic Acid 2 [cytosol] → Tolfenamic Acid 2 [periplasm]

1077. Tolfenamic Acid 2 diffusion extracellular to periplasm
   Tolfenamic Acid 2 [extracellular space] ⇌ Tolfenamic Acid 2 [periplasm]

1078. beta-glucuronidase reaction product export Tolfenamic Acid 3, periplasmatic
   Tolfenamic Acid 3 [cytosol] → Tolfenamic Acid 3 [periplasm]

1079. Tolfenamic Acid 3 diffusion extracellular to periplasm
   Tolfenamic Acid 3 [extracellular space] ⇌ Tolfenamic Acid 3 [periplasm]

1080. beta-glucuronidase reaction product export Tolfenamic Acid 4, periplasmatic
   Tolfenamic Acid 4 [cytosol] → Tolfenamic Acid 4 [periplasm]

1081. Tolfenamic Acid 4 diffusion extracellular to periplasm
   Tolfenamic Acid 4 [extracellular space] ⇌ Tolfenamic Acid 4 [periplasm]

1082. N-(2-Hydroxymethyl-3-Chlorophenyl)-Anthranilic Acid  diffusion extracellular to periplasm
   N-(2-Hydroxymethyl-3-Chlorophenyl)-Anthranilic Acid [extracellular space] ⇌ N-(2-Hydroxymethyl-3-Chlorophenyl)-Anthranilic Acid [periplasm]

1083. Glucuronate transport in via proton symport N-(2-Hydroxymethyl-3-Chlorophenyl)-Anthranilic Acid, periplasmatic
   proton [periplasm] + N-(2-Hydroxymethyl-3-Chlorophenyl)-Anthranilic Acid [periplasm] → proton [cytosol] + N-(2-Hydroxymethyl-3-Chlorophenyl)-Anthranilic Acid [cytosol]

1084. N-(2-Hydroxymethyl-3-Chloro-4-Hydroxyphenyl)-Anthranilic Acid  diffusion extracellular to periplasm
   N-(2-Hydroxymethyl-3-Chloro-4-Hydroxyphenyl)-Anthranilic Acid [extracellular space] ⇌ N-(2-Hydroxymethyl-3-Chloro-4-Hydroxyphenyl)-Anthranilic Acid [periplasm]

1085. Glucuronate transport in via proton symport N-(2-Hydroxymethyl-3-Chloro-4-Hydroxyphenyl)-Anthranilic Acid, periplasmatic
   proton [periplasm] + N-(2-Hydroxymethyl-3-Chloro-4-Hydroxyphenyl)-Anthranilic Acid [periplasm] → proton [cytosol] + N-(2-Hydroxymethyl-3-Chloro-4-Hydroxyphenyl)-Anthranilic Acid [cytosol]

1086. N-(2-Formyl-3-Chlorophenyl) Anthranilic Acid  diffusion extracellular to periplasm
   N-(2-Formyl-3-Chlorophenyl) Anthranilic Acid [extracellular space] ⇌ N-(2-Formyl-3-Chlorophenyl) Anthranilic Acid [periplasm]

1087. Glucuronate transport in via proton symport N-(2-Formyl-3-Chlorophenyl) Anthranilic Acid, periplasmatic
   proton [periplasm] + N-(2-Formyl-3-Chlorophenyl) Anthranilic Acid [periplasm] → proton [cytosol] + N-(2-Formyl-3-Chlorophenyl) Anthranilic Acid [cytosol]

1088. Tolfenamic Acid M4A diffusion extracellular to periplasm
   Tolfenamic Acid M4A [extracellular space] ⇌ Tolfenamic Acid M4A [periplasm]

1089. Glucuronate transport in via proton symport Tolfenamic Acid M4A, periplasmatic
   proton [periplasm] + Tolfenamic Acid M4A [periplasm] → proton [cytosol] + Tolfenamic Acid M4A [cytosol]

1090. N-(2-Methyl-3- Chloro-4-Hydroxyphenyl)-Anthranilic Acid  diffusion extracellular to periplasm
   N-(2-Methyl-3- Chloro-4-Hydroxyphenyl)-Anthranilic Acid [extracellular space] ⇌ N-(2-Methyl-3- Chloro-4-Hydroxyphenyl)-Anthranilic Acid [periplasm]

1091. Glucuronate transport in via proton symport N-(2-Methyl-3- Chloro-4-Hydroxyphenyl)-Anthranilic Acid, periplasmatic
   proton [periplasm] + N-(2-Methyl-3- Chloro-4-Hydroxyphenyl)-Anthranilic Acid [periplasm] → proton [cytosol] + N-(2-Methyl-3- Chloro-4-Hydroxyphenyl)-Anthranilic Acid [cytosol]

1092. Tolfenamic Acid M5A diffusion extracellular to periplasm
   Tolfenamic Acid M5A [extracellular space] ⇌ Tolfenamic Acid M5A [periplasm]

1093. Glucuronate transport in via proton symport Tolfenamic Acid M5A, periplasmatic
   proton [periplasm] + Tolfenamic Acid M5A [periplasm] → proton [cytosol] + Tolfenamic Acid M5A [cytosol]

1094. Tolfenamic Acid M5B diffusion extracellular to periplasm
   Tolfenamic Acid M5B [extracellular space] ⇌ Tolfenamic Acid M5B [periplasm]

1095. Glucuronate transport in via proton symport Tolfenamic Acid M5B, periplasmatic
   proton [periplasm] + Tolfenamic Acid M5B [periplasm] → proton [cytosol] + Tolfenamic Acid M5B [cytosol]

1096. N-(2-Methyl-3-Chloro-5-Hydroxyphenyl)-Anthranilic Acid  diffusion extracellular to periplasm
   N-(2-Methyl-3-Chloro-5-Hydroxyphenyl)-Anthranilic Acid [extracellular space] ⇌ N-(2-Methyl-3-Chloro-5-Hydroxyphenyl)-Anthranilic Acid [periplasm]

1097. Glucuronate transport in via proton symport N-(2-Methyl-3-Chloro-5-Hydroxyphenyl)-Anthranilic Acid, periplasmatic
   proton [periplasm] + N-(2-Methyl-3-Chloro-5-Hydroxyphenyl)-Anthranilic Acid [periplasm] → proton [cytosol] + N-(2-Methyl-3-Chloro-5-Hydroxyphenyl)-Anthranilic Acid [cytosol]

1098. beta-glucuronidase reaction product export N-(2-Methyl-3-Chloro-5-Hydroxyphenyl)-Anthranilic Acid, periplasmatic
   N-(2-Methyl-3-Chloro-5-Hydroxyphenyl)-Anthranilic Acid [cytosol] → N-(2-Methyl-3-Chloro-5-Hydroxyphenyl)-Anthranilic Acid [periplasm]

1099. N-(2-Carboxy-3-Chlorophenyl)-Anthranilic Acid  diffusion extracellular to periplasm
   N-(2-Carboxy-3-Chlorophenyl)-Anthranilic Acid [extracellular space] ⇌ N-(2-Carboxy-3-Chlorophenyl)-Anthranilic Acid [periplasm]

1100. Glucuronate transport in via proton symport N-(2-Carboxy-3-Chlorophenyl)-Anthranilic Acid, periplasmatic
   proton [periplasm] + N-(2-Carboxy-3-Chlorophenyl)-Anthranilic Acid [periplasm] → proton [cytosol] + N-(2-Carboxy-3-Chlorophenyl)-Anthranilic Acid [cytosol]

1101. N-(2-Methyl-3-Chloro-4-Metoxyphenyl)-Anthranilic Acid  diffusion extracellular to periplasm
   N-(2-Methyl-3-Chloro-4-Metoxyphenyl)-Anthranilic Acid [extracellular space] ⇌ N-(2-Methyl-3-Chloro-4-Metoxyphenyl)-Anthranilic Acid [periplasm]

1102. Glucuronate transport in via proton symport N-(2-Methyl-3-Chloro-4-Metoxyphenyl)-Anthranilic Acid, periplasmatic
   proton [periplasm] + N-(2-Methyl-3-Chloro-4-Metoxyphenyl)-Anthranilic Acid [periplasm] → proton [cytosol] + N-(2-Methyl-3-Chloro-4-Metoxyphenyl)-Anthranilic Acid [cytosol]

1103. beta-glucuronidase reaction product export Tolfenamic Acid, periplasmatic
   Tolfenamic Acid [cytosol] → Tolfenamic Acid [periplasm]

1104. Tolfenamic Acid diffusion extracellular to periplasm
   Tolfenamic Acid [extracellular space] ⇌ Tolfenamic Acid [periplasm]

1105. Telmisartan Glucuronide diffusion extracellular to periplasm
   Telmisartan Glucuronide [extracellular space] ⇌ Telmisartan Glucuronide [periplasm]

1106. Glucuronate transport in via proton symport Telmisartan Glucuronide, periplasmatic
   proton [periplasm] + Telmisartan Glucuronide [periplasm] → proton [cytosol] + Telmisartan Glucuronide [cytosol]

1107. beta-glucuronidase reaction product export Telmisartan, periplasmatic
   Telmisartan [cytosol] → Telmisartan [periplasm]

1108. Telmisartan diffusion extracellular to periplasm
   Telmisartan [extracellular space] ⇌ Telmisartan [periplasm]

1109. beta-glucuronidase reaction product export thiomethyl-conjugate-acetaminophen, periplasmatic
   thiomethyl-conjugate-acetaminophen [cytosol] → thiomethyl-conjugate-acetaminophen [periplasm]

1110. thiomethyl-conjugate-acetaminophen diffusion extracellular to periplasm
   thiomethyl-conjugate-acetaminophen [extracellular space] ⇌ thiomethyl-conjugate-acetaminophen [periplasm]

1111. Trimethylamine N-oxide diffusion extracellular to periplasm
   Trimethylamine N-oxide [extracellular space] ⇌ Trimethylamine N-oxide [periplasm]

1112. trimethylamine diffusion extracellular to periplasm
   trimethylamine [extracellular space] ⇌ trimethylamine [periplasm]

1113. Tolcapone N-Acetyl Amino Glucuronide diffusion extracellular to periplasm
   Tolcapone N-Acetyl Amino Glucuronide [extracellular space] ⇌ Tolcapone N-Acetyl Amino Glucuronide [periplasm]

1114. Glucuronate transport in via proton symport Tolcapone N-Acetyl Amino Glucuronide, periplasmatic
   proton [periplasm] + Tolcapone N-Acetyl Amino Glucuronide [periplasm] → proton [cytosol] + Tolcapone N-Acetyl Amino Glucuronide [cytosol]

1115. beta-glucuronidase reaction product export Tolcapone N-Acetyl Amino Metabolite, periplasmatic
   Tolcapone N-Acetyl Amino Metabolite [cytosol] → Tolcapone N-Acetyl Amino Metabolite [periplasm]

1116. Tolcapone N-Acetyl Amino Metabolite diffusion extracellular to periplasm
   Tolcapone N-Acetyl Amino Metabolite [extracellular space] ⇌ Tolcapone N-Acetyl Amino Metabolite [periplasm]

1117. Tolcapone Amine Glucuronide diffusion extracellular to periplasm
   Tolcapone Amine Glucuronide [extracellular space] ⇌ Tolcapone Amine Glucuronide [periplasm]

1118. Glucuronate transport in via proton symport Tolcapone Amine Glucuronide, periplasmatic
   proton [periplasm] + Tolcapone Amine Glucuronide [periplasm] → proton [cytosol] + Tolcapone Amine Glucuronide [cytosol]

1119. beta-glucuronidase reaction product export Tolcapone Amine Derivative, periplasmatic
   Tolcapone Amine Derivative [cytosol] → Tolcapone Amine Derivative [periplasm]

1120. Tolcapone Amine Derivative diffusion extracellular to periplasm
   Tolcapone Amine Derivative [extracellular space] ⇌ Tolcapone Amine Derivative [periplasm]

1121. Tolcapone 3-Beta-D-Glucuronide diffusion extracellular to periplasm
   Tolcapone 3-Beta-D-Glucuronide [extracellular space] ⇌ Tolcapone 3-Beta-D-Glucuronide [periplasm]

1122. Glucuronate transport in via proton symport Tolcapone 3-Beta-D-Glucuronide, periplasmatic
   proton [periplasm] + Tolcapone 3-Beta-D-Glucuronide [periplasm] → proton [cytosol] + Tolcapone 3-Beta-D-Glucuronide [cytosol]

1123. beta-glucuronidase reaction product export Tolcapone?Ñ?è, periplasmatic
   Tolcapone [cytosol] → Tolcapone [periplasm]

1124. Tolcapone?Ñ?è diffusion extracellular to periplasm
   Tolcapone [extracellular space] ⇌ Tolcapone [periplasm]

1125. beta-glucuronidase reaction product export Tempol Hydroxylamine, periplasmatic
   Tempol Hydroxylamine [cytosol] → Tempol Hydroxylamine [periplasm]

1126. Tempol Hydroxylamine diffusion extracellular to periplasm
   Tempol Hydroxylamine [extracellular space] ⇌ Tempol Hydroxylamine [periplasm]

1127. Tempol 1-O-Glucuronide And 4-O-Glucoside diffusion extracellular to periplasm
   Tempol 1-O-Glucuronide And 4-O-Glucoside [extracellular space] ⇌ Tempol 1-O-Glucuronide And 4-O-Glucoside [periplasm]

1128. Glucuronate transport in via proton symport Tempol 1-O-Glucuronide And 4-O-Glucoside, periplasmatic
   proton [periplasm] + Tempol 1-O-Glucuronide And 4-O-Glucoside [periplasm] → proton [cytosol] + Tempol 1-O-Glucuronide And 4-O-Glucoside [cytosol]

1129. Tempol 4-O-Glucuronide diffusion extracellular to periplasm
   Tempol 4-O-Glucuronide [extracellular space] ⇌ Tempol 4-O-Glucuronide [periplasm]

1130. Glucuronate transport in via proton symport Tempol 4-O-Glucuronide, periplasmatic
   proton [periplasm] + Tempol 4-O-Glucuronide [periplasm] → proton [cytosol] + Tempol 4-O-Glucuronide [cytosol]

1131. beta-glucuronidase reaction product export Tempol 4-O-Glucoside, periplasmatic
   Tempol 4-O-Glucoside [cytosol] → Tempol 4-O-Glucoside [periplasm]

1132. Tempol 4-O-Glucoside diffusion extracellular to periplasm
   Tempol 4-O-Glucoside [extracellular space] ⇌ Tempol 4-O-Glucoside [periplasm]

1133. Trehalose diffusion extracellular to periplasm
   Trehalose [extracellular space] ⇌ Trehalose [periplasm]

1134. trehalose transport via PEP:Pyr PTS, periplasmatic, EC 2.7.1.69
   Phosphoenolpyruvate [cytosol] + Trehalose [periplasm] → Pyruvate [cytosol] + alpha,alpha-Trehalose 6-phosphate [cytosol]

1135. L-tryptophan diffusion extracellular to periplasm
   L-tryptophan [extracellular space] ⇌ L-tryptophan [periplasm]

1136. L-tryptophan reversible transport via proton symport, periplasmatic
   proton [periplasm] + L-tryptophan [periplasm] ⇌ proton [cytosol] + L-tryptophan [cytosol]

1137. thiomethyl-sulphoxide-acetaminophen-glucuronide diffusion extracellular to periplasm
   thiomethyl-sulphoxide-acetaminophen-glucuronide [extracellular space] ⇌ thiomethyl-sulphoxide-acetaminophen-glucuronide [periplasm]

1138. Glucuronate transport in via proton symport thiomethyl-sulphoxide-acetaminophen-glucuronide, periplasmatic
   proton [periplasm] + thiomethyl-sulphoxide-acetaminophen-glucuronide [periplasm] → proton [cytosol] + thiomethyl-sulphoxide-acetaminophen-glucuronide [cytosol]

1139. thiosulfate(2-) diffusion extracellular to periplasm
   thiosulfate(2-) [extracellular space] ⇌ thiosulfate(2-) [periplasm]

1140. thiosulfate transport via ABC system, periplasmatic, EC 3.6.3.25
   ATP [cytosol] + Water [cytosol] + thiosulfate(2-) [periplasm] → ADP [cytosol] + proton [cytosol] + hydrogenphosphate [cytosol] + thiosulfate(2-) [cytosol]

1141. tetradecanoate (n-C14:0) diffusion extracellular to periplasm
   tetradecanoate (n-C14:0) [extracellular space] ⇌ tetradecanoate (n-C14:0) [periplasm]

1142. Tetradecanoate transport via proton symport, periplasmatic
   proton [periplasm] + tetradecanoate (n-C14:0) [periplasm] → proton [cytosol] + tetradecanoate (n-C14:0) [cytosol]

1143. L-tyrosine diffusion extracellular to periplasm
   L-tyrosine [extracellular space] ⇌ L-tyrosine [periplasm]

1144. L-tyrosine reversible transport via proton symport, periplasmatic
   proton [periplasm] + L-tyrosine [periplasm] ⇌ proton [cytosol] + L-tyrosine [cytosol]

1145. uracil diffusion extracellular to periplasm
   uracil [extracellular space] ⇌ uracil [periplasm]

1146. uracil transport in via proton symport, periplasmatic
   proton [periplasm] + uracil [periplasm] → proton [cytosol] + uracil [cytosol]

1147. Uridine diffusion extracellular to periplasm
   Uridine [extracellular space] ⇌ Uridine [periplasm]

1148. Uridine Transport in via Proton Symport Reversible, periplasmatic
   proton [periplasm] + Uridine [periplasm] ⇌ proton [cytosol] + Uridine [cytosol]

1149. Uridine Transport in via Sodium Symport, periplasmatic
   Sodium [periplasm] + Uridine [periplasm] → Sodium [cytosol] + Uridine [cytosol]

1150. L-valine diffusion extracellular to periplasm
   L-valine [extracellular space] ⇌ L-valine [periplasm]

1151. L-valine transport via ABC system, periplasmatic
   ATP [cytosol] + Water [cytosol] + L-valine [periplasm] → ADP [cytosol] + proton [cytosol] + hydrogenphosphate [cytosol] + L-valine [cytosol]

1152. L-valine reversible transport via proton symport, periplasmatic
   proton [periplasm] + L-valine [periplasm] ⇌ proton [cytosol] + L-valine [cytosol]

1153. L-Valine Transport in via Sodium Symport, periplasmatic
   Sodium [periplasm] + L-valine [periplasm] → Sodium [cytosol] + L-valine [cytosol]

1154. Xanthine diffusion extracellular to periplasm
   Xanthine [extracellular space] ⇌ Xanthine [periplasm]

1155. xanthine transport in via proton symport, periplasmatic
   proton [periplasm] + Xanthine [periplasm] → proton [cytosol] + Xanthine [cytosol]

1156. aldehydo-D-xylose diffusion extracellular to periplasm
   aldehydo-D-xylose [extracellular space] ⇌ aldehydo-D-xylose [periplasm]

1157. D-xylose transport via ABC system, periplasmatic
   ATP [cytosol] + Water [cytosol] + aldehydo-D-xylose [periplasm] → ADP [cytosol] + proton [cytosol] + hydrogenphosphate [cytosol] + aldehydo-D-xylose [cytosol]

1158. D-Xylose Reversible Transport, periplasmatic
   aldehydo-D-xylose [periplasm] ⇌ aldehydo-D-xylose [cytosol]

1159. Zinc diffusion extracellular to periplasm
   Zinc [extracellular space] ⇌ Zinc [periplasm]

1160. zinc transport via ABC system, periplasmatic, EC 3.6.3.5
   ATP [cytosol] + Water [cytosol] + Zinc [periplasm] → ADP [cytosol] + proton [cytosol] + hydrogenphosphate [cytosol] + Zinc [cytosol]